One subsystem of Model Exported from COBRA Toolbox (hongzhonglu/yeast_GEM_multi_omics_analysis), a genome-scale metabolic model of Saccharomyces cerevisiae S288C: 11 reactions and 8 genes.

reaction | equation | compartment | EC | gene rule | PMID
4-amino-5-hydroxymethyl-2-methylpyrimidine synthetase | 5'-phosphoribosyl-5-aminoimidazole => 4-amino-5-hydroxymethyl-2-methylpyrimidine + glycolaldehyde + H+ + phosphate | cytoplasm | - | THI5 [YFL058W] | -
hydroxymethylpyrimidine kinase (ATP) | 4-amino-5-hydroxymethyl-2-methylpyrimidine + ATP => 4-amino-2-methyl-5-phosphomethylpyrimidine + ADP + H+ | cytoplasm | - | THI20 [YOL055C] or THI21 [YPL258C] or THI22 [YPR121W] | -
phosphomethylpyrimidine kinase | 4-amino-2-methyl-5-phosphomethylpyrimidine + ATP => 4-amino-2-methyl-5-diphosphomethylpyrimidine + ADP | cytoplasm | - | THI20 [YOL055C] or THI21 [YPL258C] or THI22 [YPR121W] | -
thiamine-phosphate diphosphorylase | 4-amino-2-methyl-5-diphosphomethylpyrimidine + 4-methyl-5-(2-phosphonooxyethyl)thiazole + H+ => diphosphate + TMP | cytoplasm | - | THI6 [YPL214C] | -
thiamin phosphatase | H2O + TMP => phosphate + thiamine | cytoplasm | - | DIA3 [YDL024C] | -
thiaminase | H2O + thiamine => 4-amino-5-hydroxymethyl-2-methylpyrimidine + 5-(2-hydroxyethyl)-4-methylthiazole + H+ | cytoplasm | - | - | -
thiamine-phosphate kinase | ATP + TMP => ADP + TDP | cytoplasm | - | - | -
thiazole phosphate synthesis (ribose 5-phosphate) | H+ + L-cysteine + L-glycine + O-acetyl-L-homoserine + ribose-5-phosphate => 4-methyl-5-(2-phosphonooxyethyl)thiazole + acetate + ammonium + carbon dioxide + gamma-aminobutyrate + 3 H2O + pyruvate | cytoplasm | - | - | -
thiazole phosphate synthesis (xylulose 5-phosphate) | D-xylulose 5-phosphate + H+ + L-cysteine + L-glycine + O-acetyl-L-homoserine => 4-methyl-5-(2-phosphonooxyethyl)thiazole + acetate + ammonium + carbon dioxide + gamma-aminobutyrate + 3 H2O + pyruvate | cytoplasm | - | - | -
L-cysteine:sulfur-acceptor sulfurtransferase | (sulfur carrier)-H + L-cysteine <=> L-alanine + (sulfur carrier)-SH | cytoplasm | - | NFS1 [YCL017C] | -
Thiamine thiazole synthase (Thiazole biosynthetic enzyme) | L-glycine + NAD + Sulfur donor <=> 3 H2O + nicotinamide + ADP-5-ethyl-4-methylthiazole-2-carboxylate | cytoplasm | - | THI4 [YGR144W] | -

Genes: THI20, THI21, THI22, THI6, THI5, DIA3, NFS1, THI4

Subsystem: Thiamine metabolism